One subsystem of 2702.269 (emmamglass/bacterialvaginosis_interactions), a genome-scale metabolic model of Gardnerella vaginalis: 3 reactions and 2 genes.
The model file names no subsystems; reactions are grouped by the subsystem or pathway that their identifiers have in BiGG, VMH, KEGG or MetaCyc, so a group may be only a fragment of its pathway.
The model names genes by KEGG entries, such as gvg:HMPREF0421_20575. These are probably homologs, not this organism's own genes.

reaction | equation | compartment | EC | gene rule | PMID
Acetyl-Coa:Phosphate Acetyltransferase | Phosphate + Acetyl-CoA <-> Acetylphosphate + CoA | cytosol | 2.3.1.8 | gvg:HMPREF0421_20575 | -
Acetate Kinase (Ec:2.7.2.1) | ATP + Acetate <-> ADP + Acetylphosphate | cytosol | 2.7.2.1, 2.7.2.15 | gvg:HMPREF0421_20574 | -
Cysteamine:oxygen oxidoreductase | Cysteamine + O2 <-> Hypotaurine + H+ | cytosol | 1.13.11.19 | - | -

Subsystem: Taurine and hypotaurine metabolism